One subsystem of Generated by homology with MetaCyc database (JunGeng/Microbiota-D3), a genome-scale metabolic model of Streptococcus sp. C150: 3 reactions and 5 genes.

1. pyruvate:pyruvate acetaldehydetransferase (decarboxylating);alpha-acetolactate synthase;(S)-2-acetolactate synthase, EC 2.2.1.6
   H+ + 2 pyruvate => (S)-2-acetolactate + CO2  (system)
   Genes: WP_008534731.1 or WP_008536093.1 or WP_008536094.1

2. (R)-2,3-dihydroxy-3-methylbutanoate isomeroreductase;(2R)-2,3-dihydroxy-3-methylbutanoate:NADP+ oxidoreductase (isomerizing), EC 1.1.1.86
   (S)-2-acetolactate + NADPH + H+ => (2R)-2,3-dihydroxy-3-methylbutanoate + NADP+  (system)
   Genes: WP_002887458.1

3. 2,3-dihydroxy-isovalerate dehydratase;(R)-2,3-dihydroxy-3-methylbutanoate dehydratase, EC 4.2.1.9
   (2R)-2,3-dihydroxy-3-methylbutanoate => 3-methyl-2-oxobutanoate + H2O  (system)
   Genes: WP_008535381.1

Genes: WP_008535381.1, WP_008534731.1, WP_008536093.1, WP_008536094.1, WP_002887458.1

Subsystem: L-valine biosynthesis